Transport in Listeria monocytogenes serotype 4b str. F2365
Subsystem of 265669.9 (emmamglass/PATHGENN), a genome-scale metabolic model of Listeria monocytogenes serotype 4b str. F2365. It holds 38 reactions.
The model file names no subsystems; reactions are grouped by the subsystem or pathway that their identifiers have in BiGG, VMH, KEGG or MetaCyc, so a group may be only a fragment of its pathway.

- L-Proline [extracellular] + H2O [extracellular] + ATP [cytosol] -> ADP [cytosol] + Phosphate [cytosol] + H+ [cytosol] + L-Proline [cytosol]. Nonpolar-Amino-Acid-Transporting Atpase (EC 3.6.3.22), no gene assigned.
- Deoxycytidine [extracellular] <-> Deoxycytidine [cytosol]. deoxycytidine transport via diffusion (extracellular to periplasm), no gene assigned.
- 2 NADPH [cytosol] + O2 [cytosol] + 14 H+ [cytosol] -> 12 H+ [extracellular] + 2 H2O [extracellular] + 2 NADP [cytosol]. Light_rxn_1, no gene assigned.
- 2 L-Leucine [extracellular] + 2 H+ [extracellular] <-> 2 H+ [cytosol] + 2 L-Leucine [cytosol]. Cotransport of L-leucine and H+, no gene assigned.
- Trithionate [extracellular] + Ubiquinol-8 [extracellular] <-> Sulfite [cytosol] + H2S2O3 [cytosol] + Ubiquinone-8 [cytosol]. Trithionate Reductase, no gene assigned.
- Mg [extracellular] + H2O [extracellular] + ATP [cytosol] -> ADP [cytosol] + Phosphate [cytosol] + H+ [cytosol] + Mg [cytosol]. Mg2+-Importing Atpase (EC 3.6.3.2, 7.2.2.m), no gene assigned.
- 2 L-Phenylalanine [extracellular] + 2 H+ [extracellular] <-> 2 L-Phenylalanine [cytosol] + 2 H+ [cytosol]. Cotransport of L-phenylalanine and H+, no gene assigned.
- H2O [extracellular] + ATP [cytosol] + L-Tryptophan [extracellular] -> ADP [cytosol] + Phosphate [cytosol] + L-Tryptophan [cytosol] + H+ [cytosol]. Nonpolar-Amino-Acid-Transporting Atpase (EC 3.6.3.22), no gene assigned.
- Thyminose [extracellular] + H2O [extracellular] + ATP [cytosol] -> ADP [cytosol] + Phosphate [cytosol] + H+ [cytosol] + Thyminose [cytosol]. Monosaccharide-Transporting Atpase (EC 3.6.3.17), no gene assigned.
- 3 Phosphate [extracellular] + 3 ADP [cytosol] + 14 H+ [extracellular] <-> 3 H2O [cytosol] + 3 ATP [cytosol] + 11 H+ [cytosol]. Light_rxn_2, no gene assigned.
- Sulfate [extracellular] + 2 Na+ [extracellular] <-> Sulfate [cytosol] + 2 Na+ [cytosol]. sulfate transport via sodium symport, no gene assigned.
- Ca2+ [extracellular] + H2O [extracellular] + ATP [cytosol] <-> Ca2+ [cytosol] + ADP [cytosol] + Phosphate [cytosol] + H+ [cytosol]. calcium efflux  via ABC system (EC 3.6.3.-, 3.6.3.8, 7.2.2.h), no gene assigned.
- L-Valine [extracellular] + H2O [extracellular] + ATP [cytosol] -> ADP [cytosol] + Phosphate [cytosol] + H+ [cytosol] + L-Valine [cytosol]. Nonpolar-Amino-Acid-Transporting Atpase (EC 3.6.3.22), no gene assigned.
- BIOT [extracellular] + H2O [extracellular] + ATP [cytosol] -> ADP [cytosol] + Phosphate [cytosol] + H+ [cytosol] + BIOT [cytosol]. Biotin ABC transporter, no gene assigned.
- Mn2+ [extracellular] + H2O [extracellular] + ATP [cytosol] <-> Mn2+ [cytosol] + ADP [cytosol] + Phosphate [cytosol] + H+ [cytosol]. Abc-Type Manganese Permease Complex (EC 3.6.3.35, 3.A.1.15.-, 7.2.2.c), no gene assigned.
- Folate [extracellular] <-> Folate [cytosol]. Folate Transport (Plasma Membrane), no gene assigned.
- Deoxyadenosine [extracellular] <-> Deoxyadenosine [cytosol]. deoxyadenosine transport via diffusion (extracellular to periplasm), no gene assigned.
- Co2+ [extracellular] + H2O [extracellular] + ATP [cytosol] <-> ADP [cytosol] + Phosphate [cytosol] + H+ [cytosol] + Co2+ [cytosol]. Rxnbwi-115367.Ce, no gene assigned.
- 2 L-Methionine [extracellular] + 2 H+ [extracellular] <-> 2 L-Methionine [cytosol] + 2 H+ [cytosol]. Cotransport of L-methionine and H+, no gene assigned.
- 2 H+ [extracellular] + 2 L-Histidine [extracellular] <-> 2 H+ [cytosol] + 2 L-Histidine [cytosol]. Cotransport of L-histidine and H+, no gene assigned.
- 2 Cl- [extracellular] + H+ [extracellular] <-> H+ [cytosol] + 2 Cl- [cytosol]. Chloride/Proton Antiport, no gene assigned.
- Pyridoxol [extracellular] <-> Pyridoxol [cytosol]. Vitamin B6 Transport (Plasma Membrane), no gene assigned.
- Riboflavin [extracellular] <-> Riboflavin [cytosol]. Riboflavin permease, no gene assigned.
- H+ [extracellular] + Nitrite [extracellular] + 3 Ubiquinol-8 [extracellular] -> 2 H2O [cytosol] + NH3 [cytosol] + 3 Ubiquinone-8 [cytosol]. nitrite Reductase (Ubiquinole-8, periplasm), no gene assigned.
- H2O [extracellular] + ATP [cytosol] + L-Tyrosine [extracellular] -> ADP [cytosol] + Phosphate [cytosol] + H+ [cytosol] + L-Tyrosine [cytosol]. ATP phosphohydrolase (polar-amino-acid-importing) (EC 3.6.3.21), no gene assigned.
- Thiamin [extracellular] + H2O [extracellular] + ATP [cytosol] -> ADP [cytosol] + Phosphate [cytosol] + H+ [cytosol] + Thiamin [cytosol]. Thiamine Transport Via Abc System (EC 7.6.2.p), no gene assigned.
- 2 H+ [extracellular] + 2 L-Cysteine [extracellular] <-> 2 H+ [cytosol] + 2 L-Cysteine [cytosol]. Cotransport of L-cysteine and H+, no gene assigned.
- Nicotinamide [extracellular] <-> Nicotinamide [cytosol]. Nicotinamide Transport, no gene assigned.
- H+ [extracellular] + L-Isoleucine [extracellular] <-> H+ [cytosol] + L-Isoleucine [cytosol]. Trans-Rxnbwi-115637.Ce.Maizeexp.Ile_Ile, no gene assigned.
- H+ [extracellular] + L-Threonine [extracellular] <-> H+ [cytosol] + L-Threonine [cytosol]. Trans-Rxnbwi-115637.Ce.Maizeexp.Thr_Thr, no gene assigned.
- 2 L-Alanine [extracellular] + 2 H+ [extracellular] <-> 2 L-Alanine [cytosol] + 2 H+ [cytosol]. Cotransport of L-alanine and H+, no gene assigned.
- 2 Glycine [extracellular] + 2 H+ [extracellular] <-> 2 Glycine [cytosol] + 2 H+ [cytosol]. Cotransport of L-glycine and H+, no gene assigned.
- H+ [extracellular] + L-Asparagine [extracellular] <-> H+ [cytosol] + L-Asparagine [cytosol]. Trans-Rxnbwi-115637.Ce.Maizeexp.Asn_Asn, no gene assigned.
- L-Glutamate [extracellular] + L-Aspartate [extracellular] <-> L-Glutamate [cytosol] + L-Aspartate [cytosol]. aspartate-glutamate peroxisomal shuttle, no gene assigned.
- 2 L-Serine [extracellular] + 2 H+ [extracellular] <-> 2 L-Serine [cytosol] + 2 H+ [cytosol]. Cotransport of L-serine and H+, no gene assigned.
- D-Glucose [extracellular] <-> D-Glucose [cytosol]. glucose transport via diffusion (extracellular to periplasm), no gene assigned.
- L-Lysine [extracellular] + H+ [extracellular] <-> L-Lysine [cytosol] + H+ [cytosol]. L-Lysine Transport Out Via Proton Antiport Reversible, no gene assigned.
- L-Arginine [extracellular] + L-Glutamine [extracellular] <-> L-Arginine [cytosol] + L-Glutamine [cytosol]. sodium independent glutamine/arginine exchange, no gene assigned.